Exchange/demand reaction in Clostridium sp KLE 1755
Subsystem of AGORA2 Clostridium sp KLE 1755, a genome-scale metabolic model of Clostridium sp KLE 1755, version 2.01. It holds 121 reactions and 119 genes.

1. Demand for ATP, Cytosolic (DM_atp_c_)
   ATP + H2O => ADP + H+ + phosphate  (cytosol)

2. DNA replication (dreplication)
   => DNA replication  (cytosol)
   Genes: (HMPREF1548_RS20085 or HMPREF1548_RS15515) and HMPREF1548_RS08785 and (HMPREF1548_RS04165 or HMPREF1548_RS00080) and HMPREF1548_RS19075 and unknown genes and (HMPREF1548_RS11785 or HMPREF1548_RS02820 or HMPREF1548_RS17940 or HMPREF1548_RS21010) and HMPREF1548_RS17065 and unknown gene and (HMPREF1548_RS04170 or HMPREF1548_RS00075) and HMPREF1548_RS10005 and HMPREF1548_RS04150 and HMPREF1548_RS16915 and HMPREF1548_RS16920 and HMPREF1548_RS23165 and unknown gene and (HMPREF1548_RS26205 or HMPREF1548_RS07810) and (HMPREF1548_RS08915 or HMPREF1548_RS25580 or HMPREF1548_RS27120) and unknown gene and HMPREF1548_RS04145 and HMPREF1548_RS27720 and HMPREF1548_RS05340 and (HMPREF1548_RS06165 or HMPREF1548_RS03310)

3. Protein biosynthesis (pbiosynthesis)
   => Protein biosynthesis  (cytosol)
   Genes: HMPREF1548_RS10045 and HMPREF1548_RS13770 and HMPREF1548_RS00805 and HMPREF1548_RS27410 and HMPREF1548_RS13775 and (HMPREF1548_RS26495 or HMPREF1548_RS16885) and HMPREF1548_RS02245 and HMPREF1548_RS01960 and HMPREF1548_RS21930 and HMPREF1548_RS23320 and HMPREF1548_RS00930 and HMPREF1548_RS08080 and HMPREF1548_RS23330 and HMPREF1548_RS00710 and HMPREF1548_RS09995 and HMPREF1548_RS00705 and unknown gene and (HMPREF1548_RS24320 or HMPREF1548_RS08770) and HMPREF1548_RS24010 and HMPREF1548_RS13480 and HMPREF1548_RS24990 and HMPREF1548_RS00735 and HMPREF1548_RS15550 and HMPREF1548_RS19235 and HMPREF1548_RS25690 and HMPREF1548_RS00700 and HMPREF1548_RS00755 and HMPREF1548_RS16890 and HMPREF1548_RS19230 and HMPREF1548_RS00695 and (HMPREF1548_RS19225 or HMPREF1548_RS28365 or HMPREF1548_RS02240) and unknown gene and HMPREF1548_RS11790 and HMPREF1548_RS00765 and HMPREF1548_RS00720 and HMPREF1548_RS13800 and (HMPREF1548_RS25630 or HMPREF1548_RS03675) and HMPREF1548_RS00680 and unknown gene and HMPREF1548_RS28750 and HMPREF1548_RS27865 and HMPREF1548_RS00770 and HMPREF1548_RS04140 and HMPREF1548_RS28995 and HMPREF1548_RS00775 and HMPREF1548_RS00925 and HMPREF1548_RS19240 and HMPREF1548_RS11930 and HMPREF1548_RS00740 and unknown gene and HMPREF1548_RS25685 and HMPREF1548_RS00685 and (HMPREF1548_RS00470 or HMPREF1548_RS23175) and HMPREF1548_RS03315 and HMPREF1548_RS00750 and HMPREF1548_RS11310 and HMPREF1548_RS00810 and HMPREF1548_RS00815 and HMPREF1548_RS24805 and HMPREF1548_RS00715 and HMPREF1548_RS00830 and HMPREF1548_RS27405 and HMPREF1548_RS03295 and HMPREF1548_RS15570 and HMPREF1548_RS00760 and (HMPREF1548_RS25350 or HMPREF1548_RS15755) and HMPREF1548_RS00725 and HMPREF1548_RS13750 and HMPREF1548_RS13795 and HMPREF1548_RS29040 and HMPREF1548_RS07475 and HMPREF1548_RS00690 and HMPREF1548_RS00115 and HMPREF1548_RS00745 and HMPREF1548_RS00820 and HMPREF1548_RS03305 and HMPREF1548_RS00730

4. RNA transcription (rtranscription)
   => RNA transcription  (cytosol)
   Genes: HMPREF1548_RS12645 and unknown gene and HMPREF1548_RS15565 and HMPREF1548_RS15510 and HMPREF1548_RS21870 and HMPREF1548_RS26210 and unknown gene and HMPREF1548_RS13780 and HMPREF1548_RS06285 and HMPREF1548_RS00825 and HMPREF1548_RS08775 and HMPREF1548_RS04135 and HMPREF1548_RS13785

Boundary reactions, cytosol, leaves the system: 4-Hydroxy-benzyl alcohol; Hydroquinone.

Boundary reactions, extracellular space, both ways: meso-2,6-Diaminoheptanedioate; 4-hydroxybenzoate; Acetate; Acetaldehyde; N-acetyl-D-glucosamine; L-alanine; L-alanyl-L-aspartate; L-alanyl-L-glutamine; L-alanyl-L-glutamate; L-alanylglycine; L-alanyl-L-histidine; L-alanyl-L-leucine; L-alanyl-L-threonine; L-arabinose; Arabinotriose; Arbutin; L-arginine; Biotin; calcium(2+); Cadmium; cellobiose; L-cysteinylglycine; Chloride; Carbon dioxide; Co2+; chromate; cytosine; Cu2+; laurate; Dextrin; 2-deoxy-D-ribose; Ethanolamine; Ethanol; Fe2+; Fe3+; Folate; Formate; D-Fructose; D-Galactose; galactitol; D-Glucosamine; D-glucose; L-glutamine; L-glutamate; Glycyl-L-asparagine; Glycyl-L-aspartate; glycine betaine; Glycerol 3-phosphate; Gly-Cys; Glycyl-L-glutamine; Glycyl-L-glutamate; Glycylleucine; Glycyl-L-methionine; Glycylphenylalanine; Glycylproline; Glycyl-L-tyrosine; proton; Water; Hg2+; Hypoxanthine; L-isoleucine; potassium; D-lactate; L-leucine; L-lysine; Maltose; Maltohexaose; maltotriose; D-Mannose; Melibiose; D-Methionine; L-methionine; L-methionyl-L-alanine; L-methionine-R-sulfoxide; L-Methionine Sulfoxide; magnesium; Mn2+; D-Mannitol; Menaquinone 7; Sodium; Ammonium; NMN; Nitrate; O2; octadecanoate (n-C18:0); Ornithine; Lead; L-phenylalanine; Protoheme; hydrogenphosphate; (R)-Pantothenate; Diphosphate; L-proline; Putrescine; D-ribose; Riboflavin; Salicin; D-glucitol; L-serine; Siroheme; sulfate; Spermidine; Succinate; Sucrose; Taurine; Thiamin; Trehalose; tetradecanoate (n-C14:0); L-tyrosine; uracil; L-valine; aldehydo-D-xylose; Zinc.

Boundary reactions, cytosol, both ways: Produced biomass; Peptidoglycan polymer (n-1 subunits).